One subsystem of D2R18 (sirno/niche_expansion_data), a genome-scale metabolic model of an organism or community that the file does not name: 3 reactions and 4 genes.
The model file names no subsystems; reactions are grouped by the subsystem or pathway that their identifiers have in BiGG, VMH, KEGG or MetaCyc, so a group may be only a fragment of its pathway.

- Crotonoyl-CoA + H+ + NADH -> Butanoyl-CoA + NAD+ in the cytosol. Acyl-CoA dehydrogenase (butanoyl-CoA) (EC 1.3.99.2), encoded by SEED_fig_6666666_289147_peg_1604.
- H+ + Trans-Hex-2-enoyl-CoA + NADH -> Hexanoyl-CoA (n-C6:0CoA) + NAD+ in the cytosol. Acyl-CoA dehydrogenase (hexanoyl-CoA) (EC 1.3.1.44), encoded by SEED_fig_6666666_289147_peg_1604.
- ATP + CoA + Tetradecanoate (n-C14:0) -> AMP + Diphosphate + Tetradecanoyl-CoA (n-C14:0CoA) in the cytosol. Fatty acid  CoA ligase  tetradecanoate, encoded by SEED_fig_6666666_289147_peg_1454 or SEED_fig_6666666_289147_peg_2815 or SEED_fig_6666666_289147_peg_3667.

Genes: SEED_fig_6666666_289147_peg_1604, SEED_fig_6666666_289147_peg_1454, SEED_fig_6666666_289147_peg_2815, SEED_fig_6666666_289147_peg_3667

Subsystem: Fatty Acid Degradation